888061.5 (emmamglass/ProbioticsAndWomensHealth): Novobiocin biosynthesis
Organism: Desulfomicrobium orale DSM 12838
3 reactions and 1 gene.
The model file names no subsystems; reactions are grouped by the subsystem or pathway that their identifiers have in BiGG, VMH, KEGG or MetaCyc, so a group may be only a fragment of its pathway.
Identifiers like ngv:CDO52_02225 are KEGG genes, often of other species, which seem to stand in for this genome's matching genes.

1. rxn04584 (rxn04584_c)
   Coumermic acid + 2 dTDP-5-dimethyl-L-lyxose + 2 S-Adenosyl-L-methionine ⇌ Coumermycin D + 2 S-Adenosyl-homocysteine + 2 H+ + 2 dTDP  (cytosol)
   Genes: ngv:CDO52_02225

2. rxn04590 (rxn04590_c)
   Novclobiocin 105 + S-Adenosyl-L-methionine ⇌ Novclobiocin 104 + S-Adenosyl-homocysteine + H+  (cytosol)
   Genes: ngv:CDO52_02225

3. rxn04587 (rxn04587_c), EC 2.1.1.285
   Desmethyldescarbamoylnovobiocin + S-Adenosyl-L-methionine ⇌ Descarbamoylnovobiocin + S-Adenosyl-homocysteine + H+  (cytosol)
   Genes: ngv:CDO52_02225